AGORA2 Escherichia coli 99 0672: Aminosugar metabolism
Organism: Escherichia coli 99 0672
18 reactions and 29 genes.

1. N-Acetylneuraminate lyase, EC 4.1.3.3
   N-acetylneuraminate -> N-acetyl-D-mannosamine + Pyruvate  (cytosol)
   Genes: (WP_000224714.1 or BD83_RS06610) or (WP_000224714.1 or BD83_RS06610)

2. N-Acetyl-D-Mannosamine Kinase, EC 2.7.1.60
   N-acetyl-D-mannosamine + ATP -> N-acetyl-D-mannosamine 6-phosphate(2-) + ADP + H+  (cytosol)
   Genes: WP_000209030.1 or BD83_RS06625

3. N-acetylmannosamine 6-phosphate epimerase, EC 5.1.3.9
   N-acetyl-D-mannosamine 6-phosphate(2-) <-> N-acetyl-D-glucosamine 6-phosphate(2-)  (cytosol)
   Genes: WP_001301938.1 or BD83_RS06620

4. Phosphoacetylglucosamine Mutase, EC 5.4.2.3
   N-acetyl-D-glucosamine 6-phosphate(2-) <-> N-Acetyl-D-glucosamine 1-phosphate  (cytosol)
   Genes: BD83_RS00485 or WP_000816471.1

5. UDP-N-Acetylglucosamine Diphosphorylase, EC 2.7.7.23
   N-Acetyl-D-glucosamine 1-phosphate + H+ + UTP -> Diphosphate + UDP-N-acetyl-alpha-D-glucosamine(2-)  (cytosol)
   Genes: 1005421.3.4598_5_4.peg

6. UDP-N-acetylglucosamine 2-epimerase, EC 5.1.3.14
   UDP-N-acetyl-alpha-D-glucosamine(2-) <-> UDP-N-acetyl-D-mannosamine  (cytosol)
   Genes: BD83_RS03670

7. UDP-N-acetyl-D-mannosamine oxidoreductase, EC 1.1.1.336
   H2O + 2 NAD+ + UDP-N-acetyl-D-mannosamine -> 3 H+ + 2 NADH + UDP-N-acetyl-D-mannosaminouronate  (cytosol)
   Genes: WP_000006621.1 or BD83_RS03665

8. UDP-N-acetyl-D-glucosamine 2-epimerase (Hydrolysis), EC 3.2.1.183, 5.1.3.14, 5.1.3.7
   H2O + UDP-N-acetyl-alpha-D-glucosamine(2-) <-> N-acetyl-D-mannosamine + H+ + UDP  (cytosol)
   Genes: BD83_RS03670

9. N-Acetyl-D-mannosamine 6-phosphate hydrolase
   N-acetyl-D-mannosamine + phosphate <-> N-acetyl-D-mannosamine 6-phosphate(2-) + H2O  (cytosol)
   Genes: WP_001302045.1

10. UDP-N-Acetylglucosamine 4-Epimerase, EC 5.1.3.7
   UDP-N-acetyl-alpha-D-glucosamine(2-) <-> UDP-N-acetyl-D-galactosamine(2-)  (cytosol)
   Genes: BD83_RS21365 or (BD83_RS21365 or BD83_RS12635 or WP_001265443.1)

11. UDP-N-acetylglucosamine acyltransferase, EC 2.3.1.129
   (R)-3-Hydroxytetradecanoyl-[acyl-carrier protein] + UDP-N-acetyl-alpha-D-glucosamine(2-) <-> acyl carrier protein + UDP-3-O-(3-hydroxytetradecanoyl)-N-acetylglucosamine  (cytosol)
   Genes: WP_000565963.1 or BD83_RS24420

12. UDP-N-acetylglucosamine 1-carboxyvinyltransferase (EC 2.5.1.7)
   Phosphoenolpyruvate + UDP-N-acetyl-alpha-D-glucosamine(2-) <-> phosphate + UDP-N-acetyl-3-O-(1-carboxyvinyl)-D-glucosamine  (cytosol)
   Genes: BD83_RS06755 or WP_000357265.1

13. N-Acetylglucosamine-6-Phosphate Deacetylase, EC 3.5.1.25
   N-acetyl-D-glucosamine 6-phosphate(2-) + H2O -> Acetate + D-Glucosamine 6-phosphate  (cytosol)
   Genes: WP_000271153.1 or BD83_RS21785 or WP_001301829.1

14. Glucosamine-6-Phosphate Deaminase, EC 3.5.99.6
   D-Glucosamine 6-phosphate + H2O -> D-Fructose 6-phosphate + Ammonium  (cytosol)
   Genes: WP_001237072.1 or BD83_RS21780

15. Glutamine-Fructose-6-Phosphate Transaminase, EC 2.6.1.16
   D-Fructose 6-phosphate + L-glutamine -> D-Glucosamine 6-phosphate + L-glutamate  (cytosol)
   Genes: 1005421.3.4597.peg

16. Hexosaminidase, EC 3.2.1.52
   N,N-diacetylchitobiose + H2O <-> 2 N-acetyl-D-glucosamine  (cytosol)
   Genes: WP_000529292.1

17. UDPglucosamine 4-epimerase
   UDP-glucosamine <-> UDP-galactosamine  (cytosol)
   Genes: BD83_RS21365 or WP_001265443.1 or BD83_RS12635

18. Hexokinase (D-Glucosamine:ATP), EC 2.7.1.1, 2.7.1.8
   ATP + D-Glucosamine -> ADP + D-Glucosamine 6-phosphate + H+  (cytosol)
   Genes: WP_001208146.1 or BD83_RS11535